Lactobacillus gasseri MV-22 (Tjmoutinho/Lactobacillus): Pentose phosphate pathway
Organism: Lactobacillus gasseri
12 reactions and 14 genes.
The model file names no subsystems; reactions are grouped by the subsystem or pathway that their identifiers have in BiGG, VMH, KEGG or MetaCyc, so a group may be only a fragment of its pathway.

reaction | equation | compartment | EC | gene rule | PMID
rxn00772_c: ATP:D-ribose 5-phosphotransferase | ATP + D-Ribose <-> ADP + H+ + ribose-5-phosphate | cytosol | 2.7.1.15 | 559301_._5_._peg_._286 | -
rxn00770_c: ATP:D-ribose-5-phosphate diphosphotransferase | ATP + ribose-5-phosphate <-> AMP + H+ + PRPP | cytosol | 2.7.6.1 | 559301_._5_._peg_._1454 or 559301_._5_._peg_._1516 | -
rxn00778_c: D-Ribose 1,5-phosphomutase | Ribose 1-phosphate <-> ribose-5-phosphate | cytosol | 5.4.2.2, 5.4.2.7 | 559301_._5_._peg_._1459 | -
rxn01123_c: ATP:2-dehydro-3-deoxy-D-gluconate 6-phosphotransferase | ATP + 2-keto-3-deoxygluconate <-> ADP + H+ + 2-Keto-3-deoxy-6-phosphogluconate | cytosol | 2.7.1.178, 2.7.1.45 | 559301_._5_._peg_._465 | -
rxn08647_c: ATP:(R)-glycerate 2-phosphotransferase | ATP + Glycerate <-> ADP + H+ + 2-Phospho-D-glycerate | cytosol | 2.7.1.-, 2.7.1.165, 2.7.1.31 | 559301_._5_._peg_._340 | -
rxn01987_c: Deoxyribokinase | ADP + H+ + deoxyribose-5-phosphate <-> ATP + Thyminose | cytosol | 2.7.1.15 | 559301_._5_._peg_._286 | -
rxn01275_c: ATP:D-Gluconate 6-phosphotransferase | ATP + GLCN <-> ADP + H+ + 6-Phospho-D-gluconate | cytosol | 2.7.1.12 | 559301_._5_._peg_._1229 or 559301_._5_._peg_._1229 | -
rxn01115_c: 6-Phospho-D-gluconate:NADP+ 2-oxidoreductase (decarboxylating) | NADP + 6-Phospho-D-gluconate -> NADPH + CO2 + D-Ribulose5-phosphate | cytosol | 1.1.1.351, 1.1.1.44 | 559301_._5_._peg_._1700 or 559301_._5_._peg_._1701 | -
rxn01116_c: D-Ribulose-5-phosphate 3-epimerase | D-Ribulose5-phosphate <-> D-Xylulose5-phosphate | cytosol | 5.1.3.1 | 559301_._5_._peg_._1809 or 559301_._5_._peg_._1600 | -
rxn01187_c: D-Xylulose 5-phosphate D-glyceraldehyde-3-phosphate-lyase (adding phosphate; acetyl-phosphate-forming) | Phosphate + D-Xylulose5-phosphate -> H2O + Glyceraldehyde3-phosphate + Acetylphosphate | cytosol | 4.1.2.22, 4.1.2.9 | 559301_._5_._peg_._292 | -
rxn01975_c: beta-D-Glucose-6-phosphate:NADP+ 1-oxoreductase | NADP + beta-D-Glucose 6-phosphate <-> NADPH + H+ + 6-phospho-D-glucono-1-5-lactone | cytosol | 1.1.1.49 | 559301_._5_._peg_._950 | -
rxn01476_c: 6-Phospho-D-glucono-1,5-lactone lactonohydrolase | H2O + 6-phospho-D-glucono-1-5-lactone -> H+ + 6-Phospho-D-gluconate | cytosol | 3.1.1.31 | 559301_._5_._peg_._970 | -